AGORA2 Enterococcus faecalis T20: Pyruvate metabolism
Organism: Enterococcus faecalis T20
17 reactions and 22 genes.

- Acetaldehyde + CoA + NAD+ <=> Acetyl-CoA + H+ + NADH in the cytosol. acetaldehyde dehydrogenase (acetylating) (EC 1.2.1.10), encoded by WMA_RS06460 or WMA_RS09755.
- Acetyl-CoA + Carboxybiotin-carboxyl-carrier protein => Holocarboxylase (biotin covalent bound to Lys residue of apoC) + Malonyl-CoA in the cytosol. Acetyl-CoA:carbon-dioxide ligase (ADP-forming) (EC 6.4.1.2), encoded by WMA_RS14085 and WMA_RS14080.
- Acetyl-CoA + CO2 + Reduced ferredoxin <=> CoA + Oxidized ferredoxin + H+ + Pyruvate in the cytosol. Pyruvate-flavodoxin oxidoreductase (EC 1.2.7.-) (EC 1.2.7.1), encoded by WMA_RS12855 or WMA_RS11465.
- CoA + Pyruvate => Acetyl-CoA + Formate in the cytosol. pyruvate formate lyase (EC 2.3.1.54), encoded by WMA_RS09700 or WMA_RS09695.
- Acetyl-CoA + phosphate <=> Acetyl phosphate + CoA in the cytosol. phosphotransacetylase (EC 2.3.1.8), encoded by WMA_RS06705.
- Acetate + ATP <=> Acetyl phosphate + ADP in the cytosol. acetate kinase (EC 2.7.2.1), encoded by WMA_RS11190.
- D-Glyceraldehyde + H+ + NADH <=> Glycerol + NAD+ in the cytosol. alcohol dehydrogenase (glycerol) (EC 1.1.1.1), encoded by WMA_RS09800 or WMA_RS06460.
- butanol + NAD+ <=> Butanal + H+ + NADH in the cytosol. alcohol dehydrogenase (butanol) (EC 1.1.1.-), encoded by WMA_RS03875 and unknown gene.
- glycerone + Phosphoenolpyruvate => Dihydroxyacetone phosphate + Pyruvate in the cytosol. Dihydroxyacetone phosphotransferase (EC 2.7.1.121), encoded by WMA_RS08770 or WMA_RS08770 or WMA_RS08780 or WMA_RS08775.
- Dihydroxyacetone phosphate => methylglyoxal + phosphate in the cytosol. Methylglyoxal Synthase (EC 4.2.3.3), encoded by WMA_RS06655.
- Reduced glutathione + methylglyoxal => (R)-S-lactoylglutathionate(1-) in the cytosol. Lactoylglutathione Lyase (EC 4.4.1.5), encoded by WMA_RS07730.
- H2O + (R)-S-lactoylglutathionate(1-) => Reduced glutathione + H+ + D-lactate in the cytosol. Hydroxyacylglutathione Hydrolase (EC 3.1.2.6), encoded by WMA_RS12470.
- H2O + (S)-lactaldehyde + NAD+ => 2 H+ + L-lactate + NADH in the cytosol. Lactaldehyde Dehydrogenase (EC 1.2.1.22), encoded by WMA_RS04155.
- 2 Ferricytochrome c + L-lactate => 2 Ferrocytochrome C + 2 H+ + Pyruvate in the cytosol. L-Lactate dehydrogenase, irreversible, encoded by WMA_RS05155 or WMA_RS04160.
- L-lactate + Ubiquinone-8 => Pyruvate + Ubiquinol-8 in the cytosol. L-Lactate dehydrogenase (ubiquinone) (EC 1.1.2.3), encoded by WMA_RS05155 or WMA_RS04160.
- L-lactate + Menaquinone 8 => Menaquinol 8 + Pyruvate in the cytosol. L-Lactate dehydrogenase (menaquinone) (EC 1.1.2.3), encoded by WMA_RS05155 or WMA_RS04160.
- L-malate + NADP+ => CO2 + NADPH + Pyruvate in the cytosol. Malic Enzyme (NADP) (EC 1.1.1.40), encoded by WMA_RS08035.